Transport in Corynebacterium falsenii 355 CFAL
Subsystem of EMBL GEMs Corynebacterium falsenii 355 CFAL, a genome-scale metabolic model of Corynebacterium falsenii 355 CFAL. It holds 68 reactions and 32 genes.
The model file names no subsystems; reactions are grouped by the subsystem or pathway that their identifiers have in BiGG, VMH, KEGG or MetaCyc, so a group may be only a fragment of its pathway.

1. L arabinitol transport via passive diffusion (ABTt_1)
   L Arabinitol [extracellular space] <=> L Arabinitol [cytosol]

2. ACYSBMNt
   Acetyl-cystine-bimane [cytosol] <=> Acetyl-cystine-bimane [extracellular space]

3. L-arabinose transport via proton symport (ARBt2r)
   L-Arabinose [extracellular space] + H+ [extracellular space] <=> L-Arabinose [cytosol] + H+ [cytosol]
   Genes: WP_082150062.1

4. L asparagine reversible transport via proton symport (ASNt2r)
   L-Asparagine [extracellular space] + H+ [extracellular space] <=> L-Asparagine [cytosol] + H+ [cytosol]
   Genes: WP_082150006.1

5. L aspartate reversible transport via proton symport (ASPt2r)
   L-Aspartate [extracellular space] + H+ [extracellular space] <=> L-Aspartate [cytosol] + H+ [cytosol]
   Genes: WP_082150046.1

6. Beta Alanine transport in via proton symport (BALAt2r)
   Beta-Alanine [extracellular space] + H+ [extracellular space] => Beta-Alanine [cytosol] + H+ [cytosol]
   Genes: WP_048738368.1

7. BMNt
   Bimane [cytosol] <=> Bimane [extracellular space]

8. Butanesulfonate transport via ABC system (BUTSabc)
   ATP [cytosol] + H2O [cytosol] + Butanesulfonate [extracellular space] => ADP [cytosol] + H+ [cytosol] + Phosphate [cytosol] + Butanesulfonate [cytosol]

9. Calcium transport inout via proton antiporter (CAt4)
   Calcium [cytosol] + H+ [extracellular space] <=> H+ [cytosol] + Calcium [extracellular space]

10. Citrate transport in via Mn complex (CITt11)
   Citrate [extracellular space] + H+ [extracellular space] + Mn2+ [extracellular space] => Citrate [cytosol] + H+ [cytosol] + Mn2+ [cytosol]

11. Chloride transport via proton antiport (2:1) (periplasm) (CLt3r_2)
   H+ [cytosol] + 2 Chloride [extracellular space] <=> 2 Chloride [cytosol] + H+ [extracellular space]

12. Cobalt (Co+2) transport via diffusion (extracellular to cytoplasm) (COBALTt5)
   Co2+ [cytosol] <=> Co2+ [extracellular space]
   Genes: WP_048738389.1

13. Cys Gly transport in via symport (CYSGLYt2ir)
   Cys-Gly [extracellular space] + H+ [extracellular space] => Cys-Gly [cytosol] + H+ [cytosol]

14. Cytidine transport in via proton symport (CYTDt2)
   Cytidine [extracellular space] + H+ [extracellular space] => Cytidine [cytosol] + H+ [cytosol]

15. D-alanine transport via proton symport (DALAt2r)
   D-Alanine [extracellular space] + H+ [extracellular space] <=> D-Alanine [cytosol] + H+ [cytosol]
   Genes: WP_048736890.1 or WP_048738243.1

16. D-serine transport via proton symport (DSERt2)
   H+ [extracellular space] + D-Serine [extracellular space] <=> H+ [cytosol] + D-Serine [cytosol]
   Genes: WP_048736890.1

17. Ethanesulfonate transport via ABC system (ETHSabc)
   ATP [cytosol] + H2O [cytosol] + Ethanesulfonate [extracellular space] => ADP [cytosol] + H+ [cytosol] + Phosphate [cytosol] + Ethanesulfonate [cytosol]

18. Iron (II) transport via ABC system (FE2abc)
   ATP [cytosol] + H2O [cytosol] + Fe2+ [extracellular space] => ADP [cytosol] + Fe2+ [cytosol] + H+ [cytosol] + Phosphate [cytosol]
   Genes: WP_048736616.1

19. Fumarate reversible transport via symport (FUMt2r)
   Fumarate [extracellular space] + H+ [extracellular space] <=> Fumarate [cytosol] + H+ [cytosol]
   Genes: WP_048738300.1

20. D galactose transport in via proton symport (GALt2)
   D-Galactose [extracellular space] + H+ [extracellular space] => D-Galactose [cytosol] + H+ [cytosol]

21. D-galacturonate transport via proton symport, reversible (GALURt2r)
   D-Galacturonate [extracellular space] + H+ [extracellular space] <=> D-Galacturonate [cytosol] + H+ [cytosol]
   Genes: WP_048736961.1

22. D-glucose transport via ABC system (GLCabc), EC 3.6.3.17
   ATP [cytosol] + H2O [cytosol] + D-Glucose [extracellular space] => ADP [cytosol] + D-Glucose [cytosol] + H+ [cytosol] + Phosphate [cytosol]
   Genes: WP_048738539.1 and WP_048738542.1 and WP_048738543.1

23. D-glucuronate transport via proton symport, reversible (GLCURt2r)
   D-Glucuronate [extracellular space] + H+ [extracellular space] <=> D-Glucuronate [cytosol] + H+ [cytosol]
   Genes: WP_048736961.1

24. L-glutamine transport via ABC system (GLNabc), EC 3.6.3.21
   ATP [cytosol] + H2O [cytosol] + L-Glutamine [extracellular space] => ADP [cytosol] + L-Glutamine [cytosol] + H+ [cytosol] + Phosphate [cytosol]

25. L-glutamate transport via ABC system (GLUabc), EC 3.6.3.21
   ATP [cytosol] + H2O [cytosol] + L-Glutamate [extracellular space] => ADP [cytosol] + L-Glutamate [cytosol] + H+ [cytosol] + Phosphate [cytosol]
   Genes: WP_048736794.1 and WP_082149988.1

26. L glutamate transport via proton symport  reversible (GLUt2r)
   L-Glutamate [extracellular space] + H+ [extracellular space] <=> L-Glutamate [cytosol] + H+ [cytosol]
   Genes: WP_082150046.1

27. Na+/glutamate symport (GLUt4)
   L-Glutamate [extracellular space] + Sodium [extracellular space] => L-Glutamate [cytosol] + Sodium [cytosol]
   Genes: WP_082150046.1

28. Glycine betaine transport via proton symport, reversible (GLYBt2r)
   Glycine betaine [extracellular space] + H+ [extracellular space] <=> Glycine betaine [cytosol] + H+ [cytosol]
   Genes: WP_082149999.1 or WP_082150219.1

29. GMP transport inout via proton symport (GMPt6)
   GMP [extracellular space] + H+ [extracellular space] <=> GMP [cytosol] + H+ [cytosol]

30. H2CO3TP
   Carbonic acid [extracellular space] <=> Carbonic acid [cytosol]

31. Hexanesulfonate transport via ABC system (HEXSabc)
   ATP [cytosol] + H2O [cytosol] + Hexanesulfonate [extracellular space] => ADP [cytosol] + H+ [cytosol] + Phosphate [cytosol] + Hexanesulfonate [cytosol]

32. Ydroxyphenylacetate transport in via proton symporter (HPACt2r)
   H+ [extracellular space] + 4-Hydroxyphenylacetate [extracellular space] <=> H+ [cytosol] + 4-Hydroxyphenylacetate [cytosol]

33. Indoleacetaldehyde transport  extracellular (ID3ACALDt)
   Indole 3 acetaldehyde [cytosol] <=> Indole 3 acetaldehyde [extracellular space]

34. L isoleucine reversible transport via proton symport (ILEt2r)
   H+ [extracellular space] + L-Isoleucine [extracellular space] <=> H+ [cytosol] + L-Isoleucine [cytosol]
   Genes: WP_048737611.1 or (WP_048737287.1 and WP_048737453.1)

35. Inositol transport in via proton symport (INSTt2)
   H+ [extracellular space] + Myo-Inositol [extracellular space] <=> H+ [cytosol] + Myo-Inositol [cytosol]

36. Isethionate transport via ABC system (ISTNTabc)
   ATP [cytosol] + H2O [cytosol] + Isethionate [extracellular space] => ADP [cytosol] + H+ [cytosol] + Phosphate [cytosol] + Isethionate [cytosol]

37. L leucine reversible transport via proton symport (LEUt2r)
   H+ [extracellular space] + L-Leucine [extracellular space] <=> H+ [cytosol] + L-Leucine [cytosol]
   Genes: WP_048737611.1 or (WP_048737287.1 and WP_048737453.1)

38. L-leucine transport in via sodium symport (LEUt4rpp)
   L-Leucine [periplasm] + Sodium [periplasm] <=> L-Leucine [cytosol] + Sodium [cytosol]

39. L LACt3 (L_LACt3)
   L-Lactate [cytosol] + H+ [extracellular space] => H+ [cytosol] + L-Lactate [extracellular space]
   Genes: WP_048738696.1

40. L malate reversible transport via proton symport (MALt2r)
   H+ [extracellular space] + L-Malate [extracellular space] <=> H+ [cytosol] + L-Malate [cytosol]
   Genes: WP_048738300.1

41. Na+/malate symporter (MALt5)
   L-Malate [extracellular space] + Sodium [extracellular space] => L-Malate [periplasm] + Sodium [periplasm]

42. Maltose transport via ABC system (MALTabc), EC 3.6.3.19
   ATP [cytosol] + H2O [cytosol] + Maltose [extracellular space] => ADP [cytosol] + H+ [cytosol] + Maltose [cytosol] + Phosphate [cytosol]
   Genes: WP_048738539.1 and WP_048738542.1 and WP_048738543.1

43. MALTHPabc
   ATP [cytosol] + H2O [cytosol] + Maltoheptaose [extracellular space] => ADP [cytosol] + H+ [cytosol] + Maltoheptaose [cytosol] + Phosphate [cytosol]
   Genes: WP_048738539.1 and WP_048738542.1 and WP_048738543.1

44. L-methionine transport via ABC system (METabc)
   ATP [cytosol] + H2O [cytosol] + L-Methionine [extracellular space] => ADP [cytosol] + H+ [cytosol] + L-Methionine [cytosol] + Phosphate [cytosol]
   Genes: WP_048738588.1 and WP_048738590.1 and WP_082150176.1

45. Magnesium transport in/out via permease (no H+) (MGt5)
   Magnesium [extracellular space] => Magnesium [cytosol]
   Genes: WP_048737880.1 or WP_048738389.1 or WP_082150129.1

46. Methanesulfonate transport via ABC system (MSO3abc)
   ATP [cytosol] + H2O [cytosol] + Methanesulfonate [extracellular space] => ADP [cytosol] + H+ [cytosol] + Methanesulfonate [cytosol] + Phosphate [cytosol]

47. O-antigen unit (O5) translocase (OAO5t3pp)
   H+ [periplasm] + Undecaprenyl diphosphate galactose-rhamnose-mannose-abequose-acetyl [cytosol] => H+ [cytosol] + Undecaprenyl diphosphate galactose-rhamnose-mannose-abequose-acetyl [periplasm]

48. O-antigen unit (O5) translocase (OAO5t3ex)
   Undecaprenyl diphosphate galactose-rhamnose-mannose-abequose-acetyl [periplasm] => Undecaprenyl diphosphate galactose-rhamnose-mannose-abequose-acetyl [extracellular space]

49. Octadecanoate transport via proton symport (OCDCAt2)
   H+ [extracellular space] + Octadecanoate (n-C18:0) [extracellular space] => H+ [cytosol] + Octadecanoate (n-C18:0) [cytosol]

50. Octadecanoate transport via proton symport (OCDCAt2pp)
   H+ [periplasm] + Octadecanoate (n-C18:0) [periplasm] => H+ [cytosol] + Octadecanoate (n-C18:0) [cytosol]

51. Octadecenoate transport via proton symport (OCDCEAt2pp)
   H+ [periplasm] + Octadecenoate (n-C18:1) [periplasm] => H+ [cytosol] + Octadecenoate (n-C18:1) [cytosol]

52. PACt2r
   H+ [extracellular space] + Phenylacetic acid [extracellular space] <=> H+ [cytosol] + Phenylacetic acid [cytosol]

53. Phosphate transport via ABC system (PIabc), EC 3.6.3.27
   ATP [cytosol] + H2O [cytosol] + Phosphate [extracellular space] => ADP [cytosol] + H+ [cytosol] + 2 Phosphate [cytosol]
   Genes: WP_048737531.1

54. D-ribose transport via ABC system (RIBabc), EC 3.6.3.17
   ATP [cytosol] + H2O [cytosol] + D-Ribose [extracellular space] => ADP [cytosol] + H+ [cytosol] + Phosphate [cytosol] + D-Ribose [cytosol]
   Genes: WP_048738539.1 and WP_048738542.1 and WP_048738543.1

55. L serine reversible transport via proton symport (SERt2r)
   H+ [extracellular space] + L-Serine [extracellular space] <=> H+ [cytosol] + L-Serine [cytosol]
   Genes: WP_053087598.1 or WP_082150005.1

56. SKMt2
   H+ [extracellular space] + Shikimate [extracellular space] <=> H+ [cytosol] + Shikimate [cytosol]
   Genes: WP_048737867.1

57. Sulfate transport in via proton symport (SO4t2)
   H+ [extracellular space] + Sulfate [extracellular space] => H+ [cytosol] + Sulfate [cytosol]

58. Spermidine transport via ABC system (SPMDabc), EC 3.6.3.31
   ATP [cytosol] + H2O [cytosol] + Spermidine [extracellular space] => ADP [cytosol] + H+ [cytosol] + Phosphate [cytosol] + Spermidine [cytosol]

59. Spermidine transport in via proton symport (SPMDt2pp)
   H+ [periplasm] + Spermidine [periplasm] => H+ [cytosol] + Spermidine [cytosol]

60. Sulfur diffusion (St)
   Sulfur [extracellular space] <=> Sulfur [cytosol]
   Genes: none (spontaneous)

61. Sulfoacetate transport via ABC system (SULAabc)
   ATP [cytosol] + H2O [cytosol] + Sulfoacetate [extracellular space] => ADP [cytosol] + H+ [cytosol] + Phosphate [cytosol] + Sulfoacetate [cytosol]

62. Taurine transport via ABC system (TAURabc), EC 3.6.3.36
   ATP [cytosol] + H2O [cytosol] + Taurine [extracellular space] => ADP [cytosol] + H+ [cytosol] + Phosphate [cytosol] + Taurine [cytosol]

63. Trehalose  transport via ABC system (TREabc)
   ATP [cytosol] + H2O [cytosol] + Trehalose [extracellular space] => ADP [cytosol] + H+ [cytosol] + Phosphate [cytosol] + Trehalose [cytosol]
   Genes: WP_048738539.1 and WP_048738542.1 and WP_048738543.1

64. L valine reversible transport via proton symport (VALt2r)
   H+ [extracellular space] + L-Valine [extracellular space] <=> H+ [cytosol] + L-Valine [cytosol]
   Genes: WP_048737611.1 or (WP_048737287.1 and WP_048737453.1)

65. Citrate transport in via Zn complex (CITt15)
   Citrate [extracellular space] + H+ [extracellular space] + Zinc [extracellular space] => Citrate [cytosol] + H+ [cytosol] + Zinc [cytosol]

66. Zinc transport out via antiport (ZN2t4)
   Zinc [cytosol] + H+ [extracellular space] + Potassium [extracellular space] => H+ [cytosol] + Potassium [cytosol] + Zinc [extracellular space]
   Genes: WP_048737346.1

67. Copper transport via ABC system (Cuabc), EC 3.6.3.4
   ATP [cytosol] + H2O [cytosol] + Cu2+ [extracellular space] => ADP [cytosol] + Cu2+ [cytosol] + H+ [cytosol] + Phosphate [cytosol]
   Genes: WP_048738724.1

68. Copper export via ATPase (Cut1), EC 3.6.3.4
   ATP [cytosol] + Cu2+ [cytosol] + H2O [cytosol] => ADP [cytosol] + H+ [cytosol] + Phosphate [cytosol] + Cu2+ [extracellular space]
   Genes: WP_048738724.1